# Biosynthesis of cofactors - Pyrobaculum arsenaticum
KEGG pathway pas01240
Organism: Pyrobaculum arsenaticum (Prokaryotes > Archaea > Thermoproteota > Pyrobaculum)
The steps and any description are KEGG's general ones. This genome's genes are matched to them by orthology.
Class: Pathway map

Coenzyme A biosynthesis, archaea, 2-oxoisovalerate => 4-phosphopantoate => CoA (module M00914, complete in this genome)
(1) 3-Methyl-2-oxobutanoic acid => 2-Dehydropantoate. 5,10-Methylenetetrahydrofolate + 3-Methyl-2-oxobutanoic acid + H2O <=> Tetrahydrofolate + 2-Dehydropantoate (R01226, EC 2.1.2.11). Catalysed by 3-methyl-2-oxobutanoate hydroxymethyltransferase: Pars_2004.
(2) 2-Dehydropantoate => (R)-Pantoate. (R)-Pantoate + NADP+ <=> 2-Dehydropantoate + NADPH + H+ (R02472, EC 1.1.1.169). Catalysed by 2-dehydropantoate 2-reductase: Pars_2003.
(3) (R)-Pantoate => (R)-4-Phosphopantoate. ATP + (R)-Pantoate <=> ADP + (R)-4-Phosphopantoate (R09378, EC 2.7.1.169). Catalysed by pantoate kinase: Pars_2002.
(4) (R)-4-Phosphopantoate => D-4'-Phosphopantothenate. ATP + (R)-4-Phosphopantoate + beta-Alanine <=> AMP + Diphosphate + D-4'-Phosphopantothenate (R09379, EC 6.3.2.36). Catalysed by 4-phosphopantoate---beta-alanine ligase: Pars_2001.
(5) D-4'-Phosphopantothenate => (R)-4'-Phosphopantothenoyl-L-cysteine. CTP + D-4'-Phosphopantothenate + L-Cysteine <=> CMP + Diphosphate + (R)-4'-Phosphopantothenoyl-L-cysteine (R04231, EC 6.3.2.5). Catalysed by phosphopantothenoylcysteine decarboxylase / phosphopantothenate---cysteine ligase: Pars_0203.
(6) (R)-4'-Phosphopantothenoyl-L-cysteine => Pantetheine 4'-phosphate. (R)-4'-Phosphopantothenoyl-L-cysteine <=> Pantetheine 4'-phosphate + CO2 (R03269, EC 4.1.1.36). Catalysed by phosphopantothenoylcysteine decarboxylase / phosphopantothenate---cysteine ligase: Pars_0203.
(7) Pantetheine 4'-phosphate => Dephospho-CoA. ATP + Pantetheine 4'-phosphate <=> Diphosphate + Dephospho-CoA (R03035, EC 2.7.7.3). Catalysed by pantetheine-phosphate adenylyltransferase: Pars_0106.
(8) Dephospho-CoA => CoA. GTP + Dephospho-CoA <=> GDP + CoA (R12608, EC 2.7.1.237). Catalysed by GTP-dependent dephospho-CoA kinase: Pars_1711.

De novo pyrimidine biosynthesis, glutamine (+ PRPP) => UMP (module M00051, complete in this genome)
(1) L-Glutamine => Carbamoyl phosphate. 2 ATP + L-Glutamine + HCO3- + H2O <=> 2 ADP + Orthophosphate + L-Glutamate + Carbamoyl phosphate (R00575, EC 6.3.5.5). Catalysed by carbamoyl-phosphate synthase large subunit: Pars_0144; carbamoyl-phosphate synthase small subunit: Pars_0143.
(2) Carbamoyl phosphate => N-Carbamoyl-L-aspartate. Carbamoyl phosphate + L-Aspartate <=> Orthophosphate + N-Carbamoyl-L-aspartate (R01397, EC 2.1.3.2). Catalysed by aspartate carbamoyltransferase catalytic subunit: Pars_0028; aspartate carbamoyltransferase regulatory subunit: Pars_1694.
(3) N-Carbamoyl-L-aspartate => (S)-Dihydroorotate. (S)-Dihydroorotate + H2O <=> N-Carbamoyl-L-aspartate (R01993, EC 3.5.2.3). Catalysed by dihydroorotase: Pars_2147.
(4) (S)-Dihydroorotate => Orotate. (S)-Dihydroorotate + Fumarate <=> Orotate + Succinate (R01867, EC 1.3.98.1). Catalysed by dihydroorotate dehydrogenase (fumarate): Pars_1692.
(5) Orotate + 5-Phospho-alpha-D-ribose 1-diphosphate => Orotidine 5'-phosphate. Orotidine 5'-phosphate + Diphosphate <=> Orotate + 5-Phospho-alpha-D-ribose 1-diphosphate (R01870, EC 2.4.2.10). Catalysed by orotate phosphoribosyltransferase: Pars_1693.
(6) Orotidine 5'-phosphate => UMP. Orotidine 5'-phosphate <=> UMP + CO2 (R00965, EC 4.1.1.23). Catalysed by orotidine-5'-phosphate decarboxylase: Pars_0027.

Pyrimidine ribonucleotide biosynthesis, UMP => UDP/UTP,CDP/CTP (module M00052, complete in this genome)
(1) UMP <=> UDP. ATP + UMP <=> ADP + UDP (R00158, EC 2.7.4.22). Catalysed by uridylate kinase: Pars_1665.
(2) UDP <=> UTP. ATP + UDP <=> ADP + UTP (R00156, EC 2.7.4.6). Catalysed by nucleoside-diphosphate kinase: Pars_0653.
(3) UTP => CTP. ATP + UTP + Ammonia <=> ADP + Orthophosphate + CTP (R00571, EC 6.3.4.2). Catalysed by CTP synthase: Pars_1955. Alternatively: ATP + UTP + L-Glutamine + H2O <=> ADP + Orthophosphate + CTP + L-Glutamate (R00573, EC 6.3.4.2). Catalysed by CTP synthase: Pars_1955.
(4) CTP <=> CDP. ATP + CDP <=> ADP + CTP (R00570, EC 2.7.4.6). Catalysed by nucleoside-diphosphate kinase: Pars_0653.

Molybdenum cofactor biosynthesis, GTP => molybdenum cofactor (module M00880, complete in this genome)
(1) GTP => (8S)-3',8-Cyclo-7,8-dihydroguanosine 5'-triphosphate. GTP + S-Adenosyl-L-methionine + Reduced acceptor <=> (8S)-3',8-Cyclo-7,8-dihydroguanosine 5'-triphosphate + 5'-Deoxyadenosine + L-Methionine + Acceptor (R09394, EC 4.1.99.22). Catalysed by GTP 3',8-cyclase: Pars_0058.
(2) (8S)-3',8-Cyclo-7,8-dihydroguanosine 5'-triphosphate => Precursor Z. (8S)-3',8-Cyclo-7,8-dihydroguanosine 5'-triphosphate + H2O <=> Precursor Z + Diphosphate (R11372, EC 4.6.1.17). Catalysed by cyclic pyranopterin monophosphate synthase: Pars_0049.
(3) Precursor Z => Molybdopterin. Precursor Z + 2 Thiocarboxy-[sulfur-carrier protein] <=> Molybdopterin + 2 Sulfur-carrier protein (R09395, EC 2.8.1.12). Catalysed by MoaE-MoaD fusion protein: Pars_2368.
(4) Molybdopterin => Adenylated molybdopterin. ATP + Molybdopterin <=> Diphosphate + Adenylated molybdopterin (R09726, EC 2.7.7.75). Catalysed by molybdopterin adenylyltransferase: Pars_0152.
(5) Adenylated molybdopterin => Molybdoenzyme molybdenum cofactor. Adenylated molybdopterin + Molybdate <=> Molybdoenzyme molybdenum cofactor + AMP + H2O (R09735, EC 2.10.1.1). Catalysed by molybdopterin molybdotransferase: Pars_1795, Pars_1858, Pars_1859.

Adenine ribonucleotide biosynthesis, IMP => ADP,ATP (module M00049, complete in this genome)
(1) IMP => N6-(1,2-Dicarboxyethyl)-AMP. GTP + IMP + L-Aspartate <=> GDP + Orthophosphate + N6-(1,2-Dicarboxyethyl)-AMP (R01135, EC 6.3.4.4). Catalysed by adenylosuccinate synthase: Pars_0162.
(2) N6-(1,2-Dicarboxyethyl)-AMP => AMP. N6-(1,2-Dicarboxyethyl)-AMP <=> Fumarate + AMP (R01083, EC 4.3.2.2). Catalysed by adenylosuccinate lyase: Pars_0161.
(3) AMP => ADP. ATP + AMP <=> 2 ADP (R00127, EC 2.7.4.3). Catalysed by adenylate kinase: Pars_1327, Pars_1829; adenylate kinase: Pars_1341.
(4) ADP => ATP. ATP + NDP <=> ADP + Nucleoside triphosphate (R00331, EC 2.7.4.6). Catalysed by nucleoside-diphosphate kinase: Pars_0653.

Lipoic acid biosynthesis, plants and bacteria, octanoyl-ACP => dihydrolipoyl-E2/H (module M00881, complete in this genome)
(1) Octanoyl-[acp] => [Lipoyl-carrier protein E2]-N6-octanoyl-L-lysine. Octanoyl-[acp] + Lipoyl-carrier protein E2 <=> [Lipoyl-carrier protein E2]-N6-octanoyl-L-lysine + Acyl-carrier protein (R12427, EC 2.3.1.181). Catalysed by lipoyl(octanoyl) transferase: Pars_1183.
(2) [Lipoyl-carrier protein E2]-N6-octanoyl-L-lysine => Enzyme N6-(dihydrolipoyl)lysine. [Lipoyl-carrier protein E2]-N6-octanoyl-L-lysine + [Fe-S] cluster scaffold protein carrying a [4Fe-4S]2+ cluster + 2 S-Adenosyl-L-methionine + 2 Reduced [2Fe-2S] ferredoxin + 8 H+ <=> Enzyme N6-(dihydrolipoyl)lysine + [Fe-S] cluster scaffold protein + 2 Hydrogen sulfide + 4 Fe2+ + 2 L-Methionine + 2 5'-Deoxyadenosine + 2 Oxidized [2Fe-2S] ferredoxin (R12423, EC 2.8.1.8). Catalysed by lipoyl synthase: Pars_1184.
(3) From the substrate of step 1: Octanoyl-[acp] => [Glycine cleavage system H]-N6-octanoyl-L-lysine. Octanoyl-[acp] + Glycine cleavage system H <=> [Glycine cleavage system H]-N6-octanoyl-L-lysine + Acyl-carrier protein (R12428, EC 2.3.1.181). Catalysed by lipoyl(octanoyl) transferase: Pars_1183.
(4) [Glycine cleavage system H]-N6-octanoyl-L-lysine => Dihydrolipoylprotein. [Glycine cleavage system H]-N6-octanoyl-L-lysine + [Fe-S] cluster scaffold protein carrying a [4Fe-4S]2+ cluster + 2 S-Adenosyl-L-methionine + 2 Reduced [2Fe-2S] ferredoxin + 8 H+ <=> Dihydrolipoylprotein + [Fe-S] cluster scaffold protein + 2 Hydrogen sulfide + 4 Fe2+ + 2 L-Methionine + 2 5'-Deoxyadenosine + 2 Oxidized [2Fe-2S] ferredoxin (R12424, EC 2.8.1.8). Catalysed by lipoyl synthase: Pars_1184.

Siroheme biosynthesis, glutamyl-tRNA => siroheme (module M00846, partly present)
(1) L-Glutamyl-tRNA(Glu) => (S)-4-Amino-5-oxopentanoate. L-Glutamyl-tRNA(Glu) + NADPH + H+ <=> (S)-4-Amino-5-oxopentanoate + tRNA(Glu) + NADP+ (R04109, EC 1.2.1.70). Catalysed by glutamyl-tRNA reductase: Pars_0928, Pars_2261.
(2) (S)-4-Amino-5-oxopentanoate => 5-Aminolevulinate. 5-Aminolevulinate <=> (S)-4-Amino-5-oxopentanoate (R02272, EC 5.4.3.8). Catalysed by glutamate-1-semialdehyde 2,1-aminomutase: Pars_2254.
(3) 5-Aminolevulinate => Porphobilinogen. 2 5-Aminolevulinate <=> Porphobilinogen + 2 H2O (R00036, EC 4.2.1.24). Catalysed by porphobilinogen synthase: Pars_2247.
(4) Porphobilinogen => Hydroxymethylbilane. 4 Porphobilinogen + H2O <=> Hydroxymethylbilane + 4 Ammonia (R00084, EC 2.5.1.61). Catalysed by hydroxymethylbilane synthase: Pars_2245.
(5) Hydroxymethylbilane => Uroporphyrinogen III. Hydroxymethylbilane <=> Uroporphyrinogen III + H2O (R03165, EC 4.2.1.75). Catalysed by uroporphyrinogen-III synthase: Pars_1214, Pars_1215, Pars_2250.
(6) Uroporphyrinogen III => Precorrin 2. 2 S-Adenosyl-L-methionine + Uroporphyrinogen III <=> 2 S-Adenosyl-L-homocysteine + Precorrin 2 (R03194, EC 2.1.1.107). Catalysed by uroporphyrin-III C-methyltransferase: Pars_1221, Pars_2251.
(7) Precorrin 2 => Sirohydrochlorin. Precorrin 2 + NAD+ <=> Sirohydrochlorin + NADH + H+ (R03947, EC 1.3.1.76). Catalysed by precorrin-2 dehydrogenase: Pars_2248.
(8) Sirohydrochlorin => Siroheme. Reaction R02864. No gene is listed for this step.

Riboflavin biosynthesis, fungi, GTP => riboflavin/FMN/FAD (module M00911, partly present)
(1) GTP => 2,5-Diamino-6-(5-phospho-D-ribosylamino)pyrimidin-4(3H)-one. Reaction R00425. No gene is listed for this step.
(2) 2,5-Diamino-6-(5-phospho-D-ribosylamino)pyrimidin-4(3H)-one => 2,5-Diamino-6-(5-phospho-D-ribitylamino)pyrimidin-4(3H)-one. 2,5-Diamino-6-(5-phospho-D-ribosylamino)pyrimidin-4(3H)-one + NADH + H+ <=> 2,5-Diamino-6-(5-phospho-D-ribitylamino)pyrimidin-4(3H)-one + NAD+ (R09375, EC 1.1.1.302). Catalysed by 2,5-diamino-6-(ribosylamino)-4(3H)-pyrimidinone 5'-phosphate reductase: Pars_1352. Alternatively: 2,5-Diamino-6-(5-phospho-D-ribosylamino)pyrimidin-4(3H)-one + NADPH + H+ <=> 2,5-Diamino-6-(5-phospho-D-ribitylamino)pyrimidin-4(3H)-one + NADP+ (R09376, EC 1.1.1.302). Catalysed by 2,5-diamino-6-(ribosylamino)-4(3H)-pyrimidinone 5'-phosphate reductase: Pars_1352.
(3) 2,5-Diamino-6-(5-phospho-D-ribitylamino)pyrimidin-4(3H)-one => 5-Amino-6-(5'-phospho-D-ribitylamino)uracil. Reaction R09377. No gene is listed for this step.
(4) 5-Amino-6-(5'-phospho-D-ribitylamino)uracil => 5-Amino-6-(1-D-ribitylamino)uracil. Reaction R07280. No gene is listed for this step.
(5) New starting compound: D-Ribulose 5-phosphate => L-3,4-Dihydroxybutan-2-one 4-phosphate. D-Ribulose 5-phosphate <=> L-3,4-Dihydroxybutan-2-one 4-phosphate + Formate (R07281, EC 4.1.99.12). Catalysed by 3,4-dihydroxy 2-butanone 4-phosphate synthase: Pars_1353.
(6) 5-Amino-6-(1-D-ribitylamino)uracil + L-3,4-Dihydroxybutan-2-one 4-phosphate => 6,7-Dimethyl-8-(D-ribityl)lumazine. 5-Amino-6-(1-D-ribitylamino)uracil + L-3,4-Dihydroxybutan-2-one 4-phosphate <=> 6,7-Dimethyl-8-(D-ribityl)lumazine + 2 H2O + Orthophosphate (R04457, EC 2.5.1.78). Catalysed by 6,7-dimethyl-8-ribityllumazine synthase: Pars_1720.
(7) 6,7-Dimethyl-8-(D-ribityl)lumazine => Riboflavin. 2 6,7-Dimethyl-8-(D-ribityl)lumazine <=> Riboflavin + 5-Amino-6-(1-D-ribitylamino)uracil (R00066, EC 2.5.1.9). Catalysed by riboflavin synthase: Pars_2083.
(8) Riboflavin => FMN. Reaction R00549. No gene is listed for this step.
(9) FMN => FAD. Reaction R00161. No gene is listed for this step.

Pantothenate biosynthesis, valine/L-aspartate => pantothenate (module M00119, partly present)
(1) L-Valine <=> 3-Methyl-2-oxobutanoic acid. L-Valine + 2-Oxoglutarate <=> 3-Methyl-2-oxobutanoic acid + L-Glutamate (R01214, EC 2.6.1.42). Catalysed by branched-chain amino acid aminotransferase: Pars_1721.
(2) 3-Methyl-2-oxobutanoic acid => 2-Dehydropantoate. Reaction R01226 (Pars_2004), as in step 1 of module M00914.
(3) 2-Dehydropantoate => (R)-Pantoate. Reaction R02472 (Pars_2003), as in step 2 of module M00914.
(4) New starting compound: L-Aspartate => beta-Alanine. L-Aspartate <=> beta-Alanine + CO2 (R00489, EC 4.1.1.11). Catalysed by aspartate 1-decarboxylase: Pars_0404.
(5) (R)-Pantoate + beta-Alanine => Pantothenate. Reaction R02473. No gene is listed for this step.

Thiamine biosynthesis, archaea, AIR (+ NAD+) => TMP/TPP (module M00896, partly present)
(1) Glycine + NAD+ => ADP-5-ethyl-4-methylthiazole-2-carboxylate. NAD+ + Glycine + Hydrogen sulfide <=> Nicotinamide + ADP-5-ethyl-4-methylthiazole-2-carboxylate + 3 H2O (R12026, EC 2.4.2.59). Catalysed by sulfide-dependent adenosine diphosphate thiazole synthase: Pars_1498.
(2) ADP-5-ethyl-4-methylthiazole-2-carboxylate => 2-(2-Carboxy-4-methylthiazol-5-yl)ethyl phosphate. Reaction R10711. No gene is listed for this step.
(3) New starting compound: Aminoimidazole ribotide => 4-Amino-2-methyl-5-(phosphooxymethyl)pyrimidine. Reaction R03472. No gene is listed for this step.
(4) 4-Amino-2-methyl-5-(phosphooxymethyl)pyrimidine => 4-Amino-5-hydroxymethyl-2-methylpyrimidine diphosphate. ATP + 4-Amino-2-methyl-5-(phosphooxymethyl)pyrimidine <=> ADP + 4-Amino-5-hydroxymethyl-2-methylpyrimidine diphosphate (R04509, EC 2.7.4.7). Catalysed by hydroxymethylpyrimidine kinase / phosphomethylpyrimidine kinase / thiamine-phosphate diphosphorylase: Pars_0839.
(5) 4-Amino-5-hydroxymethyl-2-methylpyrimidine diphosphate + 2-(2-Carboxy-4-methylthiazol-5-yl)ethyl phosphate => Thiamin monophosphate. 4-Amino-5-hydroxymethyl-2-methylpyrimidine diphosphate + 2-(2-Carboxy-4-methylthiazol-5-yl)ethyl phosphate <=> Thiamin monophosphate + Diphosphate + CO2 (R10712, EC 2.5.1.3). Catalysed by hydroxymethylpyrimidine kinase / phosphomethylpyrimidine kinase / thiamine-phosphate diphosphorylase: Pars_0839; thiamine-phosphate diphosphorylase: Pars_0919.
(6) Thiamin monophosphate => Thiamin diphosphate. ATP + Thiamin monophosphate <=> ADP + Thiamin diphosphate (R00617, EC 2.7.4.16). Catalysed by thiamine-monophosphate kinase: Pars_0185.

C1-unit interconversion, prokaryotes (module M00140, partly present)
(1) Tetrahydrofolate => 5,10-Methylenetetrahydrofolate. 5,10-Methylenetetrahydrofolate + Glycine + H2O <=> Tetrahydrofolate + L-Serine (R00945, EC 2.1.2.1). Catalysed by glycine hydroxymethyltransferase: Pars_0048.
(2) 5,10-Methylenetetrahydrofolate <=> 5,10-Methenyltetrahydrofolate. 5,10-Methylenetetrahydrofolate + NADP+ <=> 5,10-Methenyltetrahydrofolate + NADPH (R01220, EC 1.5.1.5). Catalysed by methylenetetrahydrofolate dehydrogenase (NADP+) / methenyltetrahydrofolate cyclohydrolase: Pars_2192.
(3) 5,10-Methenyltetrahydrofolate <=> 10-Formyltetrahydrofolate. 5,10-Methenyltetrahydrofolate + H2O <=> 10-Formyltetrahydrofolate + H+ (R01655, EC 3.5.4.9). Catalysed by methylenetetrahydrofolate dehydrogenase (NADP+) / methenyltetrahydrofolate cyclohydrolase: Pars_2192.
(4) 10-Formyltetrahydrofolate => Tetrahydrofolate. Reaction R00943. No gene is listed for this step.

Menaquinone biosynthesis, modified futalosine pathway (module M00931, partly present)
(1) Chorismate => 3-[(1-Carboxyvinyl)oxy]benzoate. Reaction R10666. No gene is listed for this step.
(2) 3-[(1-Carboxyvinyl)oxy]benzoate => 6-Amino-6-deoxyfutalosine. S-Adenosyl-L-methionine + 3-[(1-Carboxyvinyl)oxy]benzoate + H2O <=> 6-Amino-6-deoxyfutalosine + L-Methionine + HCO3- (R10667, EC 2.5.1.120). Catalysed by aminodeoxyfutalosine synthase: Pars_0220.
(3) 6-Amino-6-deoxyfutalosine => Dehypoxanthine futalosine. Reaction R10668. No gene is listed for this step.
(4) Dehypoxanthine futalosine => Cyclic dehypoxanthine futalosine. Dehypoxanthine futalosine + S-Adenosyl-L-methionine <=> Cyclic dehypoxanthine futalosine + 5'-Deoxyadenosine + L-Methionine (R08588, EC 1.21.98.1). Catalysed by cyclic dehypoxanthinyl futalosine synthase: Pars_0217.
(5) Cyclic dehypoxanthine futalosine => 1,4-Dihydroxy-6-naphthoate. Cyclic dehypoxanthine futalosine <=> 1,4-Dihydroxy-6-naphthoate + Glycerone (R08589, EC 4.1.99.29). Catalysed by 5,8-dihydroxy-2-naphthoate synthase: Pars_0462.

Heme biosynthesis, archaea, siroheme => heme (module M00847, partly present)
(1) Siroheme => 12,18-Didecarboxysiroheme. Reaction R12000. No gene is listed for this step.
(2) 12,18-Didecarboxysiroheme <=> Fe-coproporphyrin III (R12001). Catalysed by Fe-coproporphyrin III synthase: Pars_2244.
(3) Fe-coproporphyrin III => Heme. Fe-coproporphyrin III + 2 S-Adenosyl-L-methionine <=> Heme + 2 CO2 + 2 5'-Deoxyadenosine + 2 L-Methionine (R12002, EC 1.3.98.6). Catalysed by AdoMet-dependent heme synthase: Pars_2255.

Further reactions
- Cobyrinate => Cob(II)yrinate a,c diamide. Cobyrinate + 2 L-Glutamine + 2 ATP + 2 H2O <=> Cob(II)yrinate a,c diamide + 2 L-Glutamate + 2 ADP + 2 Orthophosphate (R05815, EC 6.3.5.11). Catalysed by cobyrinic acid a,c-diamide synthase: Pars_1220.
- Hydrogenobyrinate => Hydrogenobyrinate a,c diamide. Hydrogenobyrinate + 2 L-Glutamine + 2 ATP + 2 H2O <=> Hydrogenobyrinate a,c diamide + 2 Orthophosphate + 2 L-Glutamate + 2 ADP (R05224, EC 6.3.5.9). Catalysed by cobyrinic acid a,c-diamide synthase: Pars_1220.
- L-Glutamate => L-Glutamyl-tRNA(Glu). tRNA(Glu) + L-Glutamate + ATP <=> L-Glutamyl-tRNA(Glu) + Diphosphate + AMP (R05578, EC 6.1.1.17). Catalysed by glutamyl-tRNA synthetase: Pars_1338.
- 3-Ketoglutaryl-[acp] methyl ester => 3-Hydroxyglutaryl-[acp] methyl ester. 3-Ketoglutaryl-[acp] methyl ester + NADPH + H+ <=> 3-Hydroxyglutaryl-[acp] methyl ester + NADP+ (R10116, EC 1.1.1.100). Catalysed by 3-oxoacyl-[acyl-carrier protein] reductase: Pars_0047, Pars_2015, Pars_2207.
- 3-Ketopimeloyl-[acp] methyl ester => 3-Hydroxypimeloyl-[acp] methyl ester. 3-Ketopimeloyl-[acp] methyl ester + NADPH + H+ <=> 3-Hydroxypimeloyl-[acp] methyl ester + NADP+ (R10120, EC 1.1.1.100). Catalysed by 3-oxoacyl-[acyl-carrier protein] reductase: Pars_0047, Pars_2015, Pars_2207.
- Adenylyl-[sulfur-carrier protein] => Thiocarboxy-[sulfur-carrier protein]. [Enzyme]-S-sulfanylcysteine + Adenylyl-[sulfur-carrier protein] + Reduced acceptor <=> AMP + Thiocarboxy-[sulfur-carrier protein] + [Enzyme]-cysteine + Acceptor (R07461, EC 2.8.1.4). Catalysed by tRNA uracil 4-sulfurtransferase: Pars_1882.
- Demethylmenaquinol => Menaquinol. Demethylmenaquinol + S-Adenosyl-L-methionine <=> Menaquinol + S-Adenosyl-L-homocysteine (R09736, EC 2.1.1.163). Catalysed by demethylmenaquinone methyltransferase / 2-methoxy-6-polyprenyl-1,4-benzoquinol methylase: Pars_1549.
- 4-Hydroxybenzoate + all-trans-Polyprenyl diphosphate => 4-Hydroxy-3-polyprenylbenzoate. all-trans-Polyprenyl diphosphate + 4-Hydroxybenzoate <=> 4-Hydroxy-3-polyprenylbenzoate + Diphosphate (R05000, EC 2.5.1.39). Catalysed by 4-hydroxybenzoate polyprenyltransferase: Pars_1574.
- 4-Hydroxy-3-polyprenylbenzoate => 2-Polyprenylphenol. 2-Polyprenylphenol + CO2 <=> 4-Hydroxy-3-polyprenylbenzoate (R04985, EC 4.1.1.98). Catalysed by 4-hydroxy-3-polyprenylbenzoate decarboxylase: Pars_0705; flavin prenyltransferase: Pars_0614.
- 2-Methoxy-6-all-trans-polyprenyl-1,4-benzoquinol => 5-Methoxy-2-methyl-3-(all-trans-polyprenyl)benzene-1,4-diol. S-Adenosyl-L-methionine + 2-Methoxy-6-all-trans-polyprenyl-1,4-benzoquinol <=> S-Adenosyl-L-homocysteine + 5-Methoxy-2-methyl-3-(all-trans-polyprenyl)benzene-1,4-diol (R09737, EC 2.1.1.201). Catalysed by demethylmenaquinone methyltransferase / 2-methoxy-6-polyprenyl-1,4-benzoquinol methylase: Pars_1549.
- Deamino-NAD+ => NAD+. ATP + Deamino-NAD+ + Ammonia <=> AMP + Diphosphate + NAD+ (R00189, EC 6.3.1.5). Catalysed by NAD+ synthase: Pars_0310, Pars_1020.
- D-Mannose 1-phosphate => GDP-mannose. GTP + D-Mannose 1-phosphate <=> Diphosphate + GDP-mannose (R00885, EC 2.7.7.13). Catalysed by mannose-1-phosphate guanylyltransferase: Pars_0080, Pars_1620.
- 6-(Hydroxymethyl)-7,8-dihydropterin => Dihydropteroate. 6-(Hydroxymethyl)-7,8-dihydropterin + 4-Aminobenzoate <=> Dihydropteroate + H2O (R03066, EC 2.5.1.15). Catalysed by dihydropteroate synthase: Pars_1313.
- 6-Hydroxymethyl-7,8-dihydropterin diphosphate => Dihydropteroate. 6-Hydroxymethyl-7,8-dihydropterin diphosphate + 4-Aminobenzoate <=> Diphosphate + Dihydropteroate (R03067, EC 2.5.1.15). Catalysed by dihydropteroate synthase: Pars_1313.
- D-Ribose 5-phosphate + D-Glyceraldehyde 3-phosphate + L-Glutamine => Pyridoxal phosphate. D-Ribose 5-phosphate + D-Glyceraldehyde 3-phosphate + L-Glutamine <=> Pyridoxal phosphate + L-Glutamate + 3 H2O + Orthophosphate (R10089, EC 4.3.3.6). Catalysed by pyridoxal 5'-phosphate synthase pdxS subunit: Pars_0228; pyridoxal 5'-phosphate synthase pdxT subunit: Pars_0227.
- Heme => Heme O. Heme + H2O + trans,trans-Farnesyl diphosphate <=> Heme O + Diphosphate (R07411, EC 2.5.1.141). Catalysed by heme o synthase: Pars_0590.
- GTP => 7,8-Dihydroneopterin 3'-triphosphate. GTP + H2O <=> 7,8-Dihydroneopterin 3'-triphosphate + Formate (R00424, EC 3.5.4.16). Catalysed by GTP cyclohydrolase IA: Pars_2122.
- 4-Methyl-5-(2-phosphooxyethyl)thiazole + 4-Amino-5-hydroxymethyl-2-methylpyrimidine diphosphate => Thiamin monophosphate. 4-Amino-5-hydroxymethyl-2-methylpyrimidine diphosphate + 4-Methyl-5-(2-phosphooxyethyl)thiazole <=> Diphosphate + Thiamin monophosphate (R03223, EC 2.5.1.3). Catalysed by hydroxymethylpyrimidine kinase / phosphomethylpyrimidine kinase / thiamine-phosphate diphosphorylase: Pars_0839; thiamine-phosphate diphosphorylase: Pars_0919.
- NAD+ => NADP+. ATP + NAD+ <=> ADP + NADP+ (R00104, EC 2.7.1.23). Catalysed by NAD+ kinase: Pars_2286.
- 6-Hydroxymethyl-7,8-dihydropterin diphosphate => N-[(7,8-Dihydropterin-6-yl)methyl]-4-(beta-D-ribofuranosyl)aniline 5'-phosphate. 6-Hydroxymethyl-7,8-dihydropterin diphosphate + 4-(beta-D-Ribofuranosyl)aniline 5'-phosphate <=> N-[(7,8-Dihydropterin-6-yl)methyl]-4-(beta-D-ribofuranosyl)aniline 5'-phosphate + Diphosphate (R10339, EC 2.5.1.105). Catalysed by 7,8-dihydropterin-6-yl-methyl-4-(beta-D-ribofuranosyl)aminobenzene 5'-phosphate synthase: Pars_0786.
- Thiamine => 5-(2-Hydroxyethyl)-4-methylthiazole + 4-Amino-5-hydroxymethyl-2-methylpyrimidine. Thiamine + H2O <=> 4-Amino-5-hydroxymethyl-2-methylpyrimidine + 5-(2-Hydroxyethyl)-4-methylthiazole + H+ (R02133, EC 3.5.99.2). Catalysed by thiaminase (transcriptional activator TenA): Pars_2186.
- 4-Amino-5-hydroxymethyl-2-methylpyrimidine => 4-Amino-2-methyl-5-(phosphooxymethyl)pyrimidine. ATP + 4-Amino-5-hydroxymethyl-2-methylpyrimidine <=> ADP + 4-Amino-2-methyl-5-(phosphooxymethyl)pyrimidine (R03471, EC 2.7.1.49). Catalysed by hydroxymethylpyrimidine kinase / phosphomethylpyrimidine kinase / thiamine-phosphate diphosphorylase: Pars_0839.
- L-Methionine => S-Adenosyl-L-methionine. Orthophosphate + Diphosphate + S-Adenosyl-L-methionine <=> ATP + L-Methionine + H2O (R00177, EC 2.5.1.6). Catalysed by S-adenosylmethionine synthetase: Pars_2333.
- Nicotinate => Nicotinate D-ribonucleotide. Nicotinate D-ribonucleotide + Diphosphate + ADP + Orthophosphate <=> Nicotinate + 5-Phospho-alpha-D-ribose 1-diphosphate + ATP + H2O + H+ (R01724, EC 6.3.4.21). Catalysed by nicotinate phosphoribosyltransferase: Pars_1356.

Modules complete in this genome
- Adenine ribonucleotide biosynthesis, IMP => ADP,ATP (M00049)
- De novo pyrimidine biosynthesis, glutamine (+ PRPP) => UMP (M00051)
- Pyrimidine ribonucleotide biosynthesis, UMP => UDP/UTP,CDP/CTP (M00052)
- Lipoic acid biosynthesis, plants and bacteria, octanoyl-ACP => dihydrolipoyl-E2/H (M00881)
- Molybdenum cofactor biosynthesis, GTP => molybdenum cofactor (M00880)
- Coenzyme A biosynthesis, archaea, 2-oxoisovalerate => 4-phosphopantoate => CoA (M00914)
- Pyridoxal phosphate biosynthesis, R5P + glyceraldehyde-3P + glutamine => pyridoxal-P (M00916)
